Glycerophospholipid metabolism in Neisseria gonorrhoeae TCDC-NG08107
Subsystem of Path2Models BMID000000142191, a genome-scale metabolic model of Neisseria gonorrhoeae TCDC-NG08107. It holds 16 reactions and 11 genes.
The model assigns no subsystems; reactions are grouped by the KEGG pathway of their KEGG reaction, so a group may be only a fragment of its pathway. Arrows are two-way because the pipeline did not curate directions.

- H(+) + CMP + 3-sn-phosphatidyl-L-serine <-> a CDP-diacylglycerol + L-serine in the intracellular. CDP-diacylglycerol:L-serine 3-phosphatidyltransferase (EC 2.7.8.8), encoded by NGTW08_1037. KEGG R01800.
- H(+) + diphosphate(3-) + a CDP-diacylglycerol <-> H(+) + a 1,2-diacylglycerol-3-phosphate + CTP(3-) in the intracellular. CTP:phosphatidate cytidyltransferase (EC 2.7.7.41), encoded by NGTW08_2002. KEGG R01799.
- a 1,2-diacylglycerol-3-phosphate + CoA <-> 1-acyl-sn-glycerol 3-phosphate + acyl-CoA in the intracellular. acyl-CoA:1-acyl-sn-glycerol-3-phosphate 2-O-acyltransferase (EC 2.3.1.51), encoded by NGTW08_1013 or NGTW08_2053. KEGG R02241.
- CoA + 1-acyl-sn-glycerol 3-phosphate <-> acyl-CoA + sn-glycerol 3-phosphate(2-) in the intracellular. acyl-CoA:sn-glycerol-3-phosphate 1-O-acyltransferase (EC 2.3.1.15), encoded by NGTW08_0765 or NGTW08_2159. KEGG R00851.
- H(+) + NADH(2-) + glycerone phosphate <-> sn-glycerol 3-phosphate(2-) + NAD(+) in the intracellular. sn-Glycerol-3-phosphate:NAD+ 2-oxidoreductase (EC 1.1.1.261, 1.1.1.8, 1.1.1.94), encoded by NGTW08_1777. KEGG R00842.
- H(+) + NADPH + glycerone phosphate <-> NADP(+) + sn-glycerol 3-phosphate(2-) in the intracellular. sn-Glycerol-3-phosphate:NADP+ 2-oxidoreductase (EC 1.1.1.261, 1.1.1.94), encoded by NGTW08_1777. KEGG R00844.
- H2O + 3-(3-sn-phosphatidyl)-sn-glycerol 1-phosphate <-> sn-glycerol 3-phosphate(2-) + phosphate in the intracellular. Phosphatidylglycerophosphate phosphohydrolase (EC 3.1.3.27), encoded by NGTW08_1477. KEGG R02029.
- H(+) + CMP + 3-(3-sn-phosphatidyl)-sn-glycerol 1-phosphate <-> a CDP-diacylglycerol + sn-glycerol 3-phosphate(2-) in the intracellular. CDP-diacylglycerol:sn-glycerol-3-phosphate 3-phosphatidyltransferase (EC 2.7.8.5), encoded by NGTW08_0179. KEGG R01801.
- H(+) + a 1,2-diacylglycerol-3-phosphate + ADP <-> ATP + 1,2-diacyl-sn-glycerol in the intracellular. ATP:1,2-diacylglycerol 3-phosphotransferase (EC 2.7.1.107), encoded by NGTW08_0212. KEGG R02240.
- 1,2-diacyl-sn-glycerol + phosphate <-> a 1,2-diacylglycerol-3-phosphate + H2O in the intracellular. 1,2-diacyl-sn-glycerol 3-phosphate phosphohydrolase (EC 3.1.3.4, 3.1.3.81), encoded by NGTW08_0212. KEGG R02239.
- H(+) + a 1,2-diacylglycerol-3-phosphate + CDP <-> 1,2-diacyl-sn-glycerol + CTP(3-) in the intracellular. CTP:1,2-diacyl-sn-glycerol 3-phosphotransferase (EC 2.7.1.174), encoded by NGTW08_0212. KEGG R09944.
- H2O + 3-sn-phosphatidyl-L-serine <-> 2-acyl-sn-glycero-3-phosphoserine + fatty acid anion in the intracellular. Phosphatidylserine 1-acylhydrolase (EC 3.1.1.32), encoded by NGTW08_1388. KEGG R04034.
- H(+) + 2-acylglycerophosphocholine + fatty acid anion <-> H(+) + a 1,2-diacyl-sn-glycero-3-phosphocholine + H2O in the intracellular. Phosphatidylcholine 1-acylhydrolase (EC 3.1.1.32), encoded by NGTW08_1388. KEGG R01314, R01316.
- H(+) + fatty acid anion + 1-acylglycerophosphocholine <-> H(+) + a 1,2-diacyl-sn-glycero-3-phosphocholine + H2O in the intracellular. Phosphatidylcholine 2-acylhydrolase (EC 3.1.1.4), encoded by NGTW08_1388. KEGG R01313, R01315.
- H2O + sn-glycero-3-phosphoethanolamine zwitterion <-> H(+) + fatty acid anion + 1-acyl-sn-glycero-3-phosphoethanolamine in the intracellular. Phosphatidylethanolamine 2-acylhydrolase (EC 3.1.1.4), encoded by NGTW08_1388. KEGG R02053.
- H2O + sn-glycero-3-phosphoethanolamine zwitterion <-> H(+) + fatty acid anion + 2-acyl-sn-glycero-3-phosphoethanolamine in the intracellular. Phosphatidylethanolamine 1-acylhydrolase (EC 3.1.1.32), encoded by NGTW08_1388. KEGG R02054.

Genes: NGTW08_1037, NGTW08_1013, NGTW08_2053, NGTW08_0765, NGTW08_2159, NGTW08_0212, NGTW08_1388, NGTW08_1777, NGTW08_1477, NGTW08_2002, NGTW08_0179